Purine catabolism in Salmonella enterica subsp enterica serovar Newport str SL254
Subsystem of AGORA2 Salmonella enterica subsp enterica serovar Newport str SL254, a genome-scale metabolic model of Salmonella enterica subsp enterica serovar Newport str SL254, version 2.01. It holds 17 reactions and 23 genes.

1. 5aizc decarboxylase, EC 4.1.1.21
   5-amino-1-(5-phospho-D-ribosyl)imidazole-4-carboxylate + H+ -> 5-amino-1-(5-phospho-D-ribosyl)imidazole + CO2  (cytosol)
   Genes: (MB33_RS15425 and MB33_RS15420) or MB33_RS15425 or MB33_RS15420

2. 5-Hydroxyisourate amidohydrolase
   5-Hydroxyisourate + H2O <-> 5-Hydroxy-2-oxo-4-ureido-2,5-dihydro-1H-imidazole-5-carboxylate + H+  (cytosol)
   Genes: WP_000126595.1 or WP_000459949.1 or MB33_RS12700

3. Adenosine Deaminase, EC 3.5.4.4
   Adenosine + H2O + H+ -> Inosine + Ammonium  (cytosol)
   Genes: MB33_RS11170 or WP_000565571.1

4. Purine-Nucleoside Phosphorylase (Inosine), EC 2.4.2.1, 2.4.2.15
   Inosine + phosphate <-> Hypoxanthine + alpha-D-Ribose 1-phosphate  (cytosol)
   Genes: MB33_RS18310 or MB33_RS06295 or (WP_001119751.1 or WP_000224864.1)

5. Purine-Nucleoside Phosphorylase (Deoxyinosine), EC 2.4.2.1, 2.4.2.4
   Deoxyinosine + phosphate <-> 2-Deoxy-D-ribose 1-phosphate + Hypoxanthine  (cytosol)
   Genes: MB33_RS18310 or MB33_RS06295 or (WP_000224864.1 or WP_001119751.1)

6. Purine-Nucleoside Phosphorylase (Deoxyadenosine), EC 2.4.2.1
   2-deoxyadenosine + phosphate <-> 2-Deoxy-D-ribose 1-phosphate + Adenine  (cytosol)
   Genes: MB33_RS18310 or MB33_RS06295 or (WP_001119751.1 or WP_000224864.1)

7. Purine-Nucleoside Phosphorylase (Deoxyguanosine), EC 2.4.2.1, 2.4.2.4
   Deoxyguanosine + phosphate <-> 2-Deoxy-D-ribose 1-phosphate + Guanine  (cytosol)
   Genes: MB33_RS18310 or MB33_RS06295 or (WP_000224864.1 or WP_001119751.1)

8. Guanine Deaminase, EC 3.5.4.3
   Guanine + H2O + H+ -> Ammonium + Xanthine  (cytosol)
   Genes: MB33_RS11170 or WP_000565571.1

9. Xanthine phosphoribosyltransferase, reversible, EC 2.4.2.22, 2.4.2.8
   Diphosphate + Xanthosine 5-phosphate <-> 5-Phospho-alpha-D-ribose 1-diphosphate + Xanthine  (cytosol)
   Genes: MB33_RS17275 or MB33_RS16505 or WP_001292018.1

10. Purine-Nucleoside Phosphorylase (Guanosine), EC 2.4.2.1, 2.4.2.15
   Guanosine + phosphate <-> Guanine + alpha-D-Ribose 1-phosphate  (cytosol)
   Genes: MB33_RS18310 or MB33_RS06295 or (WP_001119751.1 or WP_000224864.1)

11. Purine nucleoside:orthophosphate ribosyltransferase
   Nebularine + phosphate <-> Purine + alpha-D-Ribose 1-phosphate  (cytosol)
   Genes: WP_001119751.1 or WP_000224864.1

12. adenosine hydrolase, EC 3.2.2.8
   Adenosine + H2O -> Adenine + D-ribose  (cytosol)
   Genes: MB33_RS17895

13. allantoinase, EC 3.5.2.5
   Allantoin + H2O -> allantoate + H+  (cytosol)
   Genes: MB33_RS15475

14. Allantoate amidinohydrolase, EC 3.5.3.4
   allantoate + H2O <-> (-)-Ureidoglycolate + Urea  (cytosol)
   Genes: WP_000195695.1

15. ureidoglycolate dehydrogenase, EC 1.1.1.154
   NAD+ + (-)-Ureidoglycolate -> H+ + NADH + Oxalureate  (cytosol)
   Genes: (WP_000703937.1 or MB33_RS15450 or WP_000104231.1) or (WP_000104231.1 or WP_000703937.1 or MB33_RS15450)

16. (S)-urdglyc[c]:nad[c]P+ oxidoreductase, EC 1.1.1.154
   NADP+ + (-)-Ureidoglycolate <-> H+ + NADPH + Oxalureate  (cytosol)
   Genes: (WP_000104231.1 or MB33_RS15450 or WP_000703937.1) or (MB33_RS15450 or WP_000703937.1 or WP_000104231.1)

17. 5-Nucleotidase (IMP), EC 3.1.3.5, 3.1.3.99
   H2O + IMP -> Inosine + phosphate  (cytosol)
   Genes: MB33_RS15615 or MB33_RS01385 or MB33_RS17985